One subsystem of iYL1228 strain model KP12778, a genome-scale metabolic model of Klebsiella pneumoniae strain KP12778: 21 reactions and 28 genes.

reaction | equation | compartment | EC | gene rule | PMID
Enolase | D-Glycerate 2-phosphate <-> H2O + Phosphoenolpyruvate | cytosol | 4.2.1.11 | eno [KPN_03123] | -
Pyruvate kinase | ADP C10H12N5O10P2 + H+ + Phosphoenolpyruvate -> ATP C10H12N5O13P3 + Pyruvate | cytosol | 2.7.1.40 | pykA [KPN_02369] or fabF [KPN_01093] or pykF [KPN_02133] | -
Phosphoenolpyruvate synthase | ATP C10H12N5O13P3 + H2O + Pyruvate -> AMP C10H12N5O7P + 2 H+ + Phosphoenolpyruvate + Phosphate | cytosol | 2.7.9.2 | ppsA [KPN_02160] | -
Glucose-1-phosphatase | D-Glucose 1-phosphate + H2O -> D-Glucose + Phosphate | periplasm | 3.1.3.10 | agp [KPN_01027] | -
Phosphoglycerate mutase | D-Glycerate 2-phosphate <-> 3-Phospho-D-glycerate | cytosol | 5.4.2.1, 5.4.2.11, 5.4.2.12 | gpmA [KPN_00768] or gpmB [KPN_04850] or yibO [KPN_03956] | -
Phosphoglycerate kinase | 3-Phospho-D-glycerate + ATP C10H12N5O13P3 <-> 3-Phospho-D-glyceroyl phosphate + ADP C10H12N5O10P2 | cytosol | 2.7.2.3 | pgk [KPN_03355] | -
Glyceraldehyde-3-phosphate dehydrogenase | Glyceraldehyde 3-phosphate + Nicotinamide adenine dinucleotide + Phosphate <-> 3-Phospho-D-glyceroyl phosphate + H+ + Nicotinamide adenine dinucleotide - reduced | cytosol | 1.2.1.12, 1.2.1.59 | gapA [KPN_01197] | -
Fructose 6-phosphate aldolase | D-Fructose 6-phosphate <-> Dihydroxyacetone + Glyceraldehyde 3-phosphate | cytosol | 4.1.2 | talC [KPN_04242] | -
Fructose-bisphosphate aldolase | D-Fructose 1,6-bisphosphate <-> Dihydroxyacetone phosphate + Glyceraldehyde 3-phosphate | cytosol | 4.1.2.13 | fbaA [KPN_03354] or fbaB [KPN_02549] | -
Triose-phosphate isomerase | Dihydroxyacetone phosphate <-> Glyceraldehyde 3-phosphate | cytosol | 5.3.1.1 | tpiA [KPN_04005] | -
Fructose-bisphosphatase | D-Fructose 1,6-bisphosphate + H2O -> D-Fructose 6-phosphate + Phosphate | cytosol | 3.1.3.11 | fbp [KPN_04626] or glpX [KPN_04001] | -
Phosphofructokinase | ATP C10H12N5O13P3 + D-Fructose 6-phosphate -> ADP C10H12N5O10P2 + D-Fructose 1,6-bisphosphate + H+ | cytosol | 2.7.1.11 | pfkA [KPN_04223] or pfkB [KPN_02183] | -
Glucose-6-phosphate isomerase | D-Glucose 6-phosphate <-> D-Fructose 6-phosphate | cytosol | 5.3.1.9 | pgi [KPN_04413] | -
Glucose-6-phosphate phosphatase | D-Glucose 6-phosphate + H2O -> D-Glucose + Phosphate | cytosol | 3.1.3.58, 3.1.3.9 | ybiV [KPN_00856] | -
Hexokinase (D-glucose:ATP) | ATP C10H12N5O13P3 + D-Glucose -> ADP C10H12N5O10P2 + D-Glucose 6-phosphate + H+ | cytosol | 2.7.1.1, 2.7.1.2 | glk [KPN_02738] | -
1,4-alpha-glucan branching enzyme (glycogen -> bglycogen) | Glycogen C6H10O5 -> Branching glycogen | cytosol | 2.4.1.18 | glgB [KPN_03798] | -
Glycogen phosphorylase | Branching glycogen + Phosphate -> D-Glucose 1-phosphate | cytosol | 2.4.1.1 | glgP [KPN_03794] or malP [KPN_03787] | -
Glucose-1-phosphate adenylyltransferase | ATP C10H12N5O13P3 + D-Glucose 1-phosphate + H+ -> ADPglucose C16H23N5O15P2 + Diphosphate | cytosol | 2.7.7.27 | glgC [KPN_03796] | -
Glycogen synthase (ADPGlc) | ADPglucose C16H23N5O15P2 -> ADP C10H12N5O10P2 + Glycogen C6H10O5 + H+ | cytosol | 2.4.1.21 | glgA [KPN_03795] | -
Glycogen phosphorylase | Glycogen C6H10O5 + Phosphate -> D-Glucose 1-phosphate | cytosol | - | malP [KPN_03787] or glgP [KPN_03794] | -
Glycogen debranching enzyme (bglycogen -> glycogen) | Branching glycogen -> Glycogen C6H10O5 | cytosol | 2.4.1.18 | glgX [KPN_03797] | -

Genes: eno, talC, fbaA, fbaB, fbp, glpX, agp, ybiV, gapA, glgB, malP, glgP, glgA, glgX, glgC, glk, pfkA, pfkB, pgi, pgk, gpmA, gpmB, yibO, ppsA, pykA, fabF, pykF, tpiA

Subsystem: Glycolysis/Gluconeogenesis